Inorganic Ion Transport and Metabolism in an organism or community that the file does not name
Subsystem of SRR9205558.asm1 (Gibbons-Lab/2021_microbiome_course_data), a genome-scale metabolic model of an organism or community that the file does not name. It holds 55 reactions and 53 genes.
The model file names no subsystems; reactions are grouped by the subsystem or pathway that their identifiers have in BiGG, VMH, KEGG or MetaCyc, so a group may be only a fragment of its pathway.

1. Calcium / sodium antiporter (1:1) (CAt6pp)
   Calcium [cytosol] + Sodium [periplasm] <-> Calcium [periplasm] + Sodium [cytosol]
   Genes: k141_100_176

2. Copper (Cu+2) ABC transporter (periplasm) (CU2abcpp), EC 3.6.3.4
   ATP [cytosol] + Copper [cytosol] + H2O [cytosol] -> ADP [cytosol] + Copper [periplasm] + H+ [cytosol] + Phosphate [cytosol]
   Genes: k141_108_76 or k141_96_263

3. Cyanide sulfurtransferase (periplasmic) (CYANSTpp), EC 2.8.1.1
   Hydrogen cyanide + Thiosulfate -> H+ + Sulfite + Thiocyanate  (periplasm)
   Genes: k141_108_52

4. 23dhbsz3  Fe III import (DHBSZ3FEtonex)
   2-3-dihydroxybenzoylserine trimer-Fe-III [extracellular space] + H+ [periplasm] -> 2-3-dihydroxybenzoylserine trimer-Fe-III [periplasm] + H+ [cytosol]
   Genes: k141_20_47

5. 23dhbsz3 Fe III transport via ABC system periplasm (DHBSZ3FEabcpp)
   ATP [cytosol] + 2-3-dihydroxybenzoylserine trimer-Fe-III [periplasm] + H2O [cytosol] -> ADP [cytosol] + 2-3-dihydroxybenzoylserine trimer-Fe-III [cytosol] + H+ [cytosol] + Phosphate [cytosol]
   Genes: k141_84_310 and k141_90_14

6. Fe(III)-(2,3-dihydroxybenzoylserine)3 reductase via NADPH (FE3DHBZS3R)
   2 2-3-dihydroxybenzoylserine trimer-Fe-III + NADPH -> 2 2-3-dihydroxybenzoylserine trimer + 2 Fe2+ + 3 H+ + NADP+  (cytosol)

7. 23DHBS polymer hydrolase (DHBZS3H)
   2-3-dihydroxybenzoylserine trimer + H2O -> 2-3-dihydroxybenzoylserine dimer + 2,3-dihydroxybenzoylserine + H+  (cytosol)

8. 23DHBS polymer hydrolase (DHBZS2H)
   2-3-dihydroxybenzoylserine dimer + H2O -> 2 2,3-dihydroxybenzoylserine + H+  (cytosol)

9. Iron (II) transport via ABC system (periplasm) (FE2abcpp)
   ATP [cytosol] + Fe2+ [periplasm] + H2O [cytosol] -> ADP [cytosol] + Fe2+ [cytosol] + H+ [cytosol] + Phosphate [cytosol]
   Genes: k141_73_148 or k141_84_133

10. Iron (II) transport in via proton symport (periplasm) (FE2t2pp)
   Fe2+ [periplasm] + H+ [periplasm] -> Fe2+ [cytosol] + H+ [cytosol]
   Genes: k141_20_239

11. Iron transport from ferric-dicitrate via ABC system (periplasm) (FE3DCITabcpp)
   ATP [cytosol] + Fe(III)dicitrate [periplasm] + H2O [cytosol] -> ADP [cytosol] + 2 Citrate [cytosol] + Iron (Fe3+) [cytosol] + H+ [cytosol] + Phosphate [cytosol]
   Genes: k141_90_13 or (k141_18_1 and k141_90_14) or (k141_84_310 and k141_90_14)

12. Fe-enterobactin transport via ABC system (periplasm) (FEENTERabcpp), EC 3.6.3.34
   ATP [cytosol] + Fe-enterobactin [periplasm] + H2O [cytosol] -> ADP [cytosol] + Fe-enterobactin [cytosol] + H+ [cytosol] + Phosphate [cytosol]
   Genes: k141_84_310 and k141_90_14

13. Fe-enterobactin reduction via nadph (FEENTERR4)
   2 Fe-enterobactin + NADPH -> 2 Enterochelin + 2 Fe2+ + H+ + NADP+  (cytosol)

14. Enterochelin transport (secretion periplasm) (FEENTERtex)
   Enterochelin [periplasm] + H+ [periplasm] -> Enterochelin [extracellular space] + H+ [cytosol]

15. Ferroxidase (FEROpp), EC 1.16.3.1
   4 Fe2+ + 4 H+ + O2 -> 4 Iron (Fe3+) + 2 H2O  (periplasm)

16. Iron (III) transport via ABC system (periplasm to cytoplasm) (FE3abcpp), EC 3.6.3.30
   ATP [cytosol] + Iron (Fe3+) [periplasm] + H2O [cytosol] -> ADP [cytosol] + Iron (Fe3+) [cytosol] + H+ [cytosol] + Phosphate [cytosol]
   Genes: k141_55_6 or k141_68_22 or (k141_55_6 and k141_87_6)

17. Hydrogen sulfide oxidation (H2SO)
   Hydrogen sulfide + 2 O2 -> 2 H+ + Sulfate  (cytosol)
   Genes: none (spontaneous)

18. Mercury (Hg+2) ABC transporter (periplasm) (HG2abcpp)
   ATP [cytosol] + H2O [cytosol] + Mercury charged 2 [cytosol] -> ADP [cytosol] + H+ [cytosol] + Mercury charged 2 [periplasm] + Phosphate [cytosol]
   Genes: k141_108_76

19. Magnesium (+2) transport in via diffusion (MG2tpp)
   Magnesium [periplasm] -> Magnesium [cytosol]
   Genes: k141_115_133 or k141_128_20

20. Magnesium (Mg+2) ABC transporter (ubtake, periplasm) (MG2uabcpp), EC 3.6.3.2
   ATP [cytosol] + H2O [cytosol] + Magnesium [periplasm] -> ADP [cytosol] + H+ [cytosol] + Magnesium [cytosol] + Phosphate [cytosol]
   Genes: k141_108_91 or k141_119_74 or (k141_115_133 and k141_48_62)

21. Manganese Mn2 transport via ABC system periplasm (MNabc_1), EC 3.6.3.35
   ATP [cytosol] + H2O [cytosol] + Manganese [periplasm] -> ADP [cytosol] + H+ [cytosol] + Manganese [cytosol] + Phosphate [cytosol]
   Genes: k141_108_275 or k141_34_19 or k141_41_136 or k141_84_133

22. Sodium transport out via proton antiport (cytoplasm to periplasm) (NAt3pp)
   H+ [periplasm] + Sodium [cytosol] -> H+ [cytosol] + Sodium [periplasm]
   Genes: k141_116_286 or k141_57_47 or k141_67_40 or k141_89_87

23. Ammonia reversible transport (periplasm) (NH4tpp)
   Ammonium [periplasm] <-> Ammonium [cytosol]
   Genes: k141_20_100 (can also be spontaneous)

24. Nitrite transport in via proton symport, reversible (periplasm) (NO2t2rpp)
   H+ [periplasm] + Nitrite [periplasm] -> H+ [cytosol] + Nitrite [cytosol]
   Genes: k141_115_67

25. O2 transport via diffusion (periplasm) (O2tpp)
   O2 [periplasm] <-> O2 [cytosol]
   Genes: none (spontaneous)

26. Phosphate reversible transport via symport (periplasm) (PIt2rpp)
   H+ [periplasm] + Phosphate [periplasm] -> H+ [cytosol] + Phosphate [cytosol]
   Genes: k141_57_46

27. Phosphate export via facillated diffusion (periplasm) (PItpp)
   Phosphate [cytosol] -> Phosphate [periplasm]
   Genes: k141_108_87

28. Phosphate transport via ABC system (uptake, periplasm) (PIuabcpp), EC 3.6.3.27
   ATP [cytosol] + H2O [cytosol] + Phosphate [periplasm] -> ADP [cytosol] + H+ [cytosol] + 2 Phosphate [cytosol]
   Genes: k141_43_47 and k141_43_48 and k141_43_49

29. Salmochelin S4 Fe III transport via ABC system periplasm (SALCHS4FEabcpp)
   ATP [cytosol] + H2O [cytosol] + Salmochelin-S4-Fe-III [periplasm] -> ADP [cytosol] + H+ [cytosol] + Phosphate [cytosol] + Salmochelin-S4-Fe-III [cytosol]
   Genes: k141_84_310 and k141_90_14

30. Salmochelin S4 Fe III reduction Fe III unloading (SALCHS4FER2)
   Reduced FMN + 2 Salmochelin-S4-Fe-III -> 2 Fe2+ + FMN C17H19N4O9P + 4 H+ + 2 Salmochelin-S4  (cytosol)

31. Salmochelin S4 transport secretion periplasm (SALCHS4tex)
   H+ [periplasm] + Salmochelin-S4 [periplasm] -> H+ [cytosol] + Salmochelin-S4 [extracellular space]

32. Selenite transport via diffusion, cytosol (SELTt)
   Selenite [extracellular space] <-> Selenite [cytosol]

33. Selenatenate transport via ABC system (periplasm) (SELabcpp)
   ATP [cytosol] + H2O [cytosol] + Selenate [periplasm] -> ADP [cytosol] + H+ [cytosol] + Phosphate [cytosol] + Selenate [cytosol]
   Genes: k141_115_321 or k141_18_1

34. SELt
   Selenate [extracellular space] <-> Selenate [cytosol]

35. Selenate transport via proton symport (periplasm) (SELtpp)
   2 H+ [periplasm] + Selenate [periplasm] -> 2 H+ [cytosol] + Selenate [cytosol]
   Genes: k141_115_321

36. Selenite ABC transporter (periplasm) (SLNTabcpp)
   ATP [cytosol] + H2O [cytosol] + Selenite [periplasm] -> ADP [cytosol] + H+ [cytosol] + Phosphate [cytosol] + Selenite [cytosol]
   Genes: k141_115_321

37. Selenite transport via proton symport (periplasm) (SLNTtpp)
   H+ [periplasm] + Selenite [periplasm] -> H+ [cytosol] + Selenite [cytosol]
   Genes: k141_115_321

38. Sulfate transport in via proton symport (periplasm to cytoplasm) (SO4t2pp)
   H+ [periplasm] + Sulfate [periplasm] -> H+ [cytosol] + Sulfate [cytosol]
   Genes: k141_108_189

39. Sulfate transport via ABC system (periplasm) (SULabcpp), EC 3.6.3.25
   ATP [cytosol] + H2O [cytosol] + Sulfate [periplasm] -> ADP [cytosol] + H+ [cytosol] + Phosphate [cytosol] + Sulfate [cytosol]
   Genes: k141_115_321 or k141_18_1 or k141_43_48 or k141_73_82 or k141_84_310 or (k141_43_48 and k141_73_82)

40. Thiosulfate transport via ABC system (periplasm) (TSULabcpp), EC 3.6.3.25
   ATP [cytosol] + H2O [cytosol] + Thiosulfate [periplasm] -> ADP [cytosol] + H+ [cytosol] + Phosphate [cytosol] + Thiosulfate [cytosol]
   Genes: k141_115_321 or k141_18_1

41. Cadmium (Cd+2) ABC transporter (periplasm) (CD2abcpp), EC 3.6.3.3, 3.6.3.46
   ATP [cytosol] + Cadmium [cytosol] + H2O [cytosol] -> ADP [cytosol] + Cadmium [periplasm] + H+ [cytosol] + Phosphate [cytosol]
   Genes: k141_108_76

42. Cadmium (+2) transport in via permease (no H+) (CD2tpp)
   Cadmium [periplasm] -> Cadmium [cytosol]

43. Chloride transport out via proton antiport (2:1) (periplasm) (CLt3_2pp)
   2 Chloride [cytosol] + H+ [periplasm] -> 2 Chloride [periplasm] + H+ [cytosol]
   Genes: k141_115_191 or k141_57_33

44. Chloride ion transport in via diffusion (periplasm) (CLtipp)
   Chloride [periplasm] -> Chloride [cytosol]

45. Cobalt (Co+2) ABC transporter (periplasm) (COBALT2abcpp)
   ATP [cytosol] + Co2+ [cytosol] + H2O [cytosol] -> ADP [cytosol] + Co2+ [periplasm] + H+ [cytosol] + Phosphate [cytosol]
   Genes: k141_108_76 or k141_18_1

46. Cobalt transport in via permease (no H+) (COBALT2tpp)
   Co2+ [periplasm] -> Co2+ [cytosol]
   Genes: k141_128_20

47. Cobalt II transport via ABC system periplasm I (Cobalt2abcppI)
   ATP [cytosol] + Co2+ [periplasm] + H2O [cytosol] -> ADP [cytosol] + Co2+ [cytosol] + H+ [cytosol] + Phosphate [cytosol]
   Genes: k141_116_277 or k141_18_1

48. Potassium ABC transporter (periplasm) (Kabcpp), EC 3.6.3.10, 3.6.3.12
   ATP [cytosol] + H2O [cytosol] + Potassium [periplasm] -> ADP [cytosol] + H+ [cytosol] + Potassium [cytosol] + Phosphate [cytosol]
   Genes: (k141_74_16 and k141_74_17) or (k141_74_15 and k141_74_16 and k141_74_17) or (k141_74_12 and k141_74_15 and k141_74_16 and k141_74_17)

49. Potassium transport out via proton antiport (periplasm) (Kt3pp)
   H+ [periplasm] + Potassium [cytosol] -> H+ [cytosol] + Potassium [periplasm]
   Genes: k141_115_106 or k141_20_284 or k141_57_47 or k141_57_98 or k141_67_40

50. Potassium transport in via proton symport (periplasm) (Kt2pp)
   H+ [periplasm] + Potassium [periplasm] -> H+ [cytosol] + Potassium [cytosol]
   Genes: k141_115_75 or k141_48_51 or k141_48_60 or k141_57_16

51. Nickle (Ni+2) ABC transporter (periplasm) (NI2abcpp), EC 3.6.3.24
   ATP [cytosol] + H2O [cytosol] + Nickel [cytosol] -> ADP [cytosol] + H+ [cytosol] + Nickel [periplasm] + Phosphate [cytosol]
   Genes: k141_108_76

52. Nickel (+2) transport in via permease (no H+) (NI2tpp)
   Nickel [periplasm] -> Nickel [cytosol]
   Genes: k141_128_20

53. Nickel transport via ABC system (uptake, periplasm) (NI2uabcpp), EC 3.6.3.24
   ATP [cytosol] + H2O [cytosol] + Nickel [periplasm] -> ADP [cytosol] + H+ [cytosol] + Nickel [cytosol] + Phosphate [cytosol]
   Genes: k141_116_69 or k141_119_74 or k141_18_1 or k141_84_310 or k141_95_18

54. Zinc (Zn+2) ABC transporter, efflux (periplasm) (ZN2abcpp), EC 3.6.3.5
   ATP [cytosol] + H2O [cytosol] + Zinc [cytosol] -> ADP [cytosol] + H+ [cytosol] + Phosphate [cytosol] + Zinc [periplasm]
   Genes: k141_108_76

55. Zinc (Zn+2) transport via ABC system (periplasm) (ZNabcpp), EC 3.6.3.5
   ATP [cytosol] + H2O [cytosol] + Zinc [periplasm] -> ADP [cytosol] + H+ [cytosol] + Phosphate [cytosol] + Zinc [cytosol]
   Genes: k141_108_275 or k141_41_136 or (k141_108_275 and k141_84_133)